One subsystem of AGORA 1.03 Odoribacter splanchnicus 1651/6, DSM 20712, a genome-scale metabolic model of Odoribacter splanchnicus 1651/6, DSM 20712: 11 reactions and 11 genes.

reaction | equation | compartment | EC | gene rule | PMID
Acetyl Coenzyme A C-Acetyltransferase | 2 Acetyl-CoA <-> Acetoacetyl-CoA + CoA | cytosol | 2.3.1.9 | - | -
anthranilate synthase | chorismate + L-glutamine -> anthranilate + L-glutamate(1-) + H+ + pyruvate | cytosol | 4.1.3.27 | 709991.5.peg.858 and 709991.5.peg.859 | -
anthranilate phosphoribosyltransferase | anthranilate + 5-Phospho-alpha-D-ribose 1-diphosphate -> Diphosphate + N-(5-Phospho-D-ribosyl)anthranilate | cytosol | 2.4.2.18 | 709991.5.peg.857 | -
phosphoribosylanthranilate isomerase | N-(5-Phospho-D-ribosyl)anthranilate <-> 1-(2-Carboxyphenylamino)-1-deoxy-D-ribulose 5-phosphate | cytosol | 5.3.1.24 | 709991.3.peg.798 | -
indole-3-glycerol-phosphate synthase | 1-(2-Carboxyphenylamino)-1-deoxy-D-ribulose 5-phosphate + H+ -> C-(3-Indolyl)-glycerol 3-phosphate + CO2 + H2O | cytosol | 4.1.1.48 | 709991.5.peg.856 | -
tryptophan synthase (indoleglycerol phosphate) | C-(3-Indolyl)-glycerol 3-phosphate + L-serine -> Glyceraldehyde 3-phosphate + H2O + L-tryptophan | cytosol | 4.2.1.20 | 709991.5.peg.3456 or (709991.5.peg.813 and 709991.5.peg.860) | -
Tryptophanase (L-tryptophan) irreversible | H2O + L-tryptophan -> Indole + Ammonium + pyruvate | cytosol | - | 709991.5.peg.1942 | -
tryptophan synthase (indole) | Indole + L-serine -> H2O + L-tryptophan | cytosol | 4.2.1.122, 4.2.1.20 | 709991.5.peg.3456 or (709991.5.peg.813 and 709991.5.peg.860) | -
tryptophan transaminase | 2-Oxoglutarate + L-tryptophan <-> L-glutamate(1-) + Indolepyruvate | cytosol | 2.6.1.27 | 709991.3.peg.2186 or 709991.3.peg.3706 | -
tryptophan synthase (indoleglycerol phosphate) | C-(3-Indolyl)-glycerol 3-phosphate -> Glyceraldehyde 3-phosphate + Indole | cytosol | 4.1.2.8, 4.2.1.20 | 709991.5.peg.3456 or (709991.5.peg.813 and 709991.5.peg.860) | -
anthranilate synthase 2 | chorismate + Ammonium -> anthranilate + H2O + H+ + pyruvate | cytosol | 4.1.3.27 | 709991.5.peg.858 and 709991.5.peg.859 | -

Genes: 709991.5.peg.857, 709991.5.peg.858, 709991.5.peg.859, 709991.5.peg.856, 709991.3.peg.798, 709991.5.peg.1942, 709991.5.peg.3456, 709991.5.peg.813, 709991.5.peg.860, 709991.3.peg.2186, 709991.3.peg.3706

Subsystem: Tryptophan metabolism